One subsystem of SRR9274634.asm1 (Gibbons-Lab/2021_microbiome_course_data), a genome-scale metabolic model of an organism or community that the file does not name: 4 reactions and 3 genes.
The model file names no subsystems; reactions are grouped by the subsystem or pathway that their identifiers have in BiGG, VMH, KEGG or MetaCyc, so a group may be only a fragment of its pathway.

reaction | equation | compartment | EC | gene rule | PMID
4 amino 5 hydroxymethyl 2 methylpyrimidine synthetase | 5-amino-1-(5-phospho-D-ribosyl)imidazole + 2 H+ -> 4-Amino-5-hydroxymethyl-2-methylpyrimidine + Glycolaldehyde + Phosphate | cytosol | - | k141_35_47 | -
Thiamin phosphatase | H2O + Thiamin monophosphate -> Phosphate + Thiamin | cytosol | 3.1.3.2 | - | -
Thiamine diphosphokinase | ATP + Thiamin -> AMP + H+ + Thiamine diphosphate | cytosol | 2.7.6.2 | k141_190_16 | -
Thiazole synthesis from xylulose | L-Cysteine + 1-deoxy-D-xylulose + Oxidized ferredoxin + L-Tyrosine -> 4-Hydroxy-benzyl alcohol + 4-Methyl-5-(2-hydroxyethyl)-thiazole + CO2 + Reduced ferredoxin + H2O + 2 H+ + Ammonium + Pyruvate | cytosol | - | k141_35_46 | -

Genes: k141_35_47, k141_35_46, k141_190_16

Subsystem: Thiamine metabolism